De Novo Triacylglycerol Biosynthesis TG(24:0/22:0/18:4(6Z,9Z,12Z,15Z)) (SMP0020193, PW021068)

Organism: Homo sapiens
Category: Metabolic

Steps:
1. NADH + Dihydroxyacetone phosphate + Hydrogen Ion => NAD + Glycerol 3-phosphate; enzyme: Glycerol-3-phosphate dehydrogenase [NAD(+)], cytoplasmic (GPD1)
2. Tetracosanoyl-CoA + Glycerol 3-phosphate => Coenzyme A + LPA(24:0/0:0); enzyme: Glycerol-3-phosphate acyltransferase 1, mitochondrial (GPAM)
3. Docosanoyl-CoA + LPA(24:0/0:0) => Coenzyme A + PA(24:0/22:0); enzyme: 1-acyl-sn-glycerol-3-phosphate acyltransferase alpha (AGPAT1)
4. Water + PA(24:0/22:0) => DG(24:0/22:0/0:0) + Phosphate; enzyme: Phosphatidate phosphatase LPIN1 (LPIN1)
5. DG(24:0/22:0/0:0) + Stearidonoyl-CoA => Coenzyme A + TG(24:0/22:0/18:4(6Z,9Z,12Z,15Z)); enzyme: Diacylglycerol O-acyltransferase 1 (DGAT1)

Linked pathways:
Glycolysis via Dihydroxyacetone phosphate

Proteins:
Glycerol-3-phosphate acyltransferase 1, mitochondrial (GPAM, Q9HCL2); Glycerol-3-phosphate dehydrogenase [NAD(+)], cytoplasmic (GPD1, P21695); 1-acyl-sn-glycerol-3-phosphate acyltransferase alpha (AGPAT1, Q99943); Diacylglycerol O-acyltransferase 1 (DGAT1, O75907); Phosphatidate phosphatase LPIN1 (LPIN1, Q14693)

Metabolites:
Coenzyme A; DG(24:0/22:0/0:0); Dihydroxyacetone phosphate; Docosanoyl-CoA; Glycerol 3-phosphate; Hydrogen Ion; LPA(24:0/0:0); NAD; NADH; PA(24:0/22:0); Phosphate; Stearidonoyl-CoA; TG(24:0/22:0/18:4(6Z,9Z,12Z,15Z)); Tetracosanoyl-CoA; Water

Summary:
A triglyceride (TG, triacylglycerol, TAG, or triacylglyceride) is an ester derived from glycerol and three fatty acids. Triglycerides are the main constituents of body fat in humans and other animals, as well as vegetable fat. They are also present in the blood to enable the bidirectional transference of adipose fat and blood glucose from the liver, and are a major component of human skin oils. (Wikipedia) De novo biosynthesis of triglycerides is also known as the phosphatidic acid pathway, and it is mainly associated with the liver and adipose tissue. All membrane-localized enzymes are coloured dark green in the image. First, dihydroxyacetone phosphate (or glycerone phosphate) from glycolysis is used by the cytosolic enzyme glycerol-3-phosphate dehydrogenase [NAD(+)] to synthesize sn-glycerol 3-phosphate. Second, the mitochondrial outer membrane enzyme glycerol-3-phosphate acyltransferase esterifies an acyl-group to the sn-1 position of sn-glycerol 3-phosphate to form 1-acyl-sn-glycerol 3-phosphate (lysophosphatidic acid or LPA). The next three steps are localized to the endoplasmic reticulum membrane. The enzyme 1-acyl-sn-glycerol-3-phosphate acyltransferase converts LPA into phosphatidic acid (1,2-diacyl-sn-glycerol 3-phosphate) by esterifying an acyl-group to the sn-2 position of the glycerol backbone. Next, magnesium-dependent phosphatidate phosphatase catalyzes the conversion of phosphatidic acid into diacylglycerol. Last, the enzyme diacylglycerol O-acyltransferase synthesizes triacylglycerol from diacylglycerol and a fatty acyl-CoA.

References:
PMID 18238778, PMID 21873652, PMID 16214399, PMID 8944226, PMID 24549054, PMID 7772607, PMID 14702039, PMID 17974005